Cardiolipin Biosynthesis CL(13:0/a-17:0/i-20:0/i-24:0) (SMP0196916, PW198609)

Organism: Homo sapiens
Category: Metabolic

Summary
Cardiolipin (CL) is an important component of the inner mitochondrial membrane where it constitutes about 20% of the total lipid composition. It is essential for the optimal function of numerous enzymes that are involved in mitochondrial energy metabolism (Wikipedia). Cardiolipin biosynthesis occurs mainly in the mitochondria, but there also exists an alternative synthesis route for CDP-diacylglycerol that takes place in the endoplasmic reticulum. This second route may supplement this pathway. All membrane-localized enzymes are coloured dark green in the image. First, dihydroxyacetone phosphate (or glycerone phosphate) from glycolysis is used by the cytosolic enzyme glycerol-3-phosphate dehydrogenase [NAD(+)] to synthesize sn-glycerol 3-phosphate. Second, the mitochondrial outer membrane enzyme glycerol-3-phosphate acyltransferase esterifies an acyl-group to the sn-1 position of sn-glycerol 3-phosphate to form 1-acyl-sn-glycerol 3-phosphate (lysophosphatidic acid or LPA). Third, the enzyme 1-acyl-sn-glycerol-3-phosphate acyltransferase converts LPA into phosphatidic acid (PA or 1,2-diacyl-sn-glycerol 3-phosphate) by esterifying an acyl-group to the sn-2 position of the glycerol backbone. PA is then transferred to the inner mitochondrial membrane to continue cardiolipin synthesis. Fourth, magnesium-dependent phosphatidate cytidylyltransferase catalyzes the conversion of PA into CDP-diacylglycerol. Fifth, CDP-diacylglycerol--glycerol-3-phosphate 3-phosphatidyltransferase synthesizes phosphatidylglycerophosphate (PGP). Sixth, phosphatidylglycerophosphatase and protein-tyrosine phosphatase dephosphorylates PGP to form phosphatidylglycerol (PG). Last, cardiolipin synthase catalyzes the synthesis of cardiolipin by transferring a phosphatidyl group from a second CDP-diacylglycerol to PG. It requires a divalent metal cation cofactor.

Reactions among these elements
1. Dihydroxyacetone phosphate + NADH => Glycerol 3-phosphate + NAD; catalysed by Glycerol-3-phosphate dehydrogenase [NAD(+)], cytoplasmic (GPD1)

Proteins
Glycerol-3-phosphate dehydrogenase [NAD(+)], cytoplasmic (GPD1, P21695); 1-Acyl-sn-glycerol-3-phosphate acyltransferase epsilon (AGPAT5, Q9NUQ2); Phosphatidate cytidylyltransferase 2 (CDS2, O95674); CDP-diacylglycerol--glycerol-3-phosphate 3-phosphatidyltransferase, mitochondrial (PGS1, Q32NB8); Phosphatidylglycerophosphatase and protein-tyrosine phosphatase 1 (PTPMT1, Q8WUK0); Cardiolipin synthase (CRLS1, Q9UJA2); Glycerol-3-phosphate acyltransferase

Genes in the diagram
GPAM

Metabolites
Anteisoheptadecanoyl-CoA; CDP-DG(i-20:0/i-24:0); Coenzyme A; Cytidine monophosphate; Cytidine triphosphate; Dihydroxyacetone phosphate; Glycerol 3-phosphate; Hydrogen Ion; NAD; NADH; PG(16:0/16:0); Phosphate; Pyrophosphate; Tridecanoyl-CoA; Water

References
PMID 16678169, PMID 21173190, PMID 22409430, PMID 18238778, PMID 24549054, PMID 7772607, PMID 14702039, PMID 17974005